Pantothenate and CoA biosynthesis in Lentilactobacillus kefiri DSM 20587 = JCM 5818
Subsystem of Lactobacillus kefiri DSM 20587 = JCM 5818 (Tjmoutinho/Lactobacillus), a genome-scale metabolic model of Lentilactobacillus kefiri DSM 20587 = JCM 5818. It holds 7 reactions and 6 genes.
The model file names no subsystems; reactions are grouped by the subsystem or pathway that their identifiers have in BiGG, VMH, KEGG or MetaCyc, so a group may be only a fragment of its pathway.

- ATP + PAN ⇌ ADP + H+ + 4-phosphopantothenate in the cytosol. ATP:pantothenate 4'-phosphotransferase (EC 2.7.1.33), encoded by 1423764_._5_._peg_._1670 or 1423764_._5_._peg_._1670.
- ATP + N-Pantothenoylcysteine ⇌ ADP + H+ + (R)-4'-Phosphopantothenoyl-L-cysteine in the cytosol. ATP:pantothenate 4'-phosphotransferase (EC 2.7.1.33), encoded by 1423764_._5_._peg_._1670.
- NADP + Pantoate ⇌ NADPH + H+ + 2-Dehydropantoate in the cytosol. (R)-Pantoate:NADP+ 2-oxidoreductase (EC 1.1.1.169), encoded by (1423764_._5_._peg_._132 or 1423764_._5_._peg_._1825 or 1423764_._5_._peg_._231) or (1423764_._5_._peg_._132 or 1423764_._5_._peg_._1825 or 1423764_._5_._peg_._231).
- H2O + 3-Methyl-2-oxobutanoate + 5-10-Methylenetetrahydrofolate ⇌ Tetrahydrofolate + 2-Dehydropantoate in the cytosol. 5,10-Methylenetetrahydrofolate:3-methyl-2-oxobutanoate hydroxymethyltransferase (EC 2.1.2.11), encoded by 1423764_._5_._peg_._1166.
- ATP + Pantetheine ⇌ ADP + H+ + Phosphopantetheine in the cytosol. ATP:pantothenate 4'-phosphotransferase (EC 2.7.1.33, 2.7.1.34), encoded by 1423764_._5_._peg_._1670.
- ATP + Phosphopantetheine ⇌ PPi + Dephospho-CoA in the cytosol. ATP:pantetheine-4'-phosphate adenylyltransferase (EC 2.7.7.3), encoded by 1423764_._5_._peg_._1422.
- CoA + apo-ACP → Adenosine 3-5-bisphosphate + ACP in the cytosol. CoA:apo-[acyl-carrier-protein] pantetheinephosphotransferase (EC 2.7.8.-, 2.7.8.7), no gene assigned.